Cardiolipin Biosynthesis CL(i-12:0/13:0/17:0/i-18:0) (SMP0669529)

Organism: Rattus norvegicus
Category: Metabolite Pathway / Metabolic
Propagated by homology from SMP0227960

Summary
Cardiolipin (CL) is an important component of the inner mitochondrial membrane where it constitutes about 20% of the total lipid composition. It is essential for the optimal function of numerous enzymes that are involved in mitochondrial energy metabolism (Wikipedia). Cardiolipin biosynthesis occurs mainly in the mitochondria, but there also exists an alternative synthesis route for CDP-diacylglycerol that takes place in the endoplasmic reticulum. This second route may supplement this pathway. All membrane-localized enzymes are coloured dark green in the image. First, dihydroxyacetone phosphate (or glycerone phosphate) from glycolysis is used by the cytosolic enzyme glycerol-3-phosphate dehydrogenase [NAD(+)] to synthesize sn-glycerol 3-phosphate. Second, the mitochondrial outer membrane enzyme glycerol-3-phosphate acyltransferase esterifies an acyl-group to the sn-1 position of sn-glycerol 3-phosphate to form 1-acyl-sn-glycerol 3-phosphate (lysophosphatidic acid or LPA). Third, the enzyme 1-acyl-sn-glycerol-3-phosphate acyltransferase converts LPA into phosphatidic acid (PA or 1,2-diacyl-sn-glycerol 3-phosphate) by esterifying an acyl-group to the sn-2 position of the glycerol backbone. PA is then transferred to the inner mitochondrial membrane to continue cardiolipin synthesis. Fourth, magnesium-dependent phosphatidate cytidylyltransferase catalyzes the conversion of PA into CDP-diacylglycerol. Fifth, CDP-diacylglycerol--glycerol-3-phosphate 3-phosphatidyltransferase synthesizes phosphatidylglycerophosphate (PGP). Sixth, phosphatidylglycerophosphatase and protein-tyrosine phosphatase dephosphorylates PGP to form phosphatidylglycerol (PG). Last, cardiolipin synthase catalyzes the synthesis of cardiolipin by transferring a phosphatidyl group from a second CDP-diacylglycerol to PG. It requires a divalent metal cation cofactor.

References
PMID 15057822, PMID 22673903, PMID 15489334, PMID 15632090